Histidine metabolism in Arabidopsis thaliana
Subsystem of iRS1597 (opencobra/m_model_collection), a genome-scale metabolic model of Arabidopsis thaliana. It holds 14 reactions and 16 genes.
The model file names no subsystems; reactions are grouped by the subsystem or pathway that their identifiers have in BiGG, VMH, KEGG or MetaCyc, so a group may be only a fragment of its pathway.

- 5-Phospho-alpha-D-ribose 1-diphosphate + ATP → 1-(5-Phospho-D-ribosyl)-ATP + Diphosphate in the cytoplasm. 1-(5-phospho-D-ribosyl)-ATP:diphosphate, encoded by ATP-PRT2 [AT1G09795].
- 1-(5-Phospho-D-ribosyl)-ATP + H2O → Diphosphate + Phosphoribosyl-AMP + 2 H+ in the cytoplasm. Phosphoribosyl-ATP pyrophosphohydrolase, encoded by AT-IE [AT1G31860].
- S-Adenosyl-L-homocysteine + N(pi)-Methyl-L-histidine → L-Histidine + S-Adenosyl-L-methionine in the cytoplasm. S-adenosyl-L-methionine:L-histidine N-methyltransferase, encoded by AT1G50000 or PRMT1A [AT2G19670] or DIM1A [AT2G47420] or AT3G13180 or PRMT6 [AT3G20020] or AT3G27180 or PRMT7 [AT4G16570] or PRMT11 [AT4G29510].
- L-Histidine + NADH + 2 H+ → L-Histidinal + NAD+ + H2O in the cytoplasm. L-Histidinal:NAD+ oxidoreductase, no gene assigned.
- L-Histidinal + NADH + H+ → NAD+ + L-Histidinol in the cytoplasm. L-Histidinol:NAD+ oxidoreductase, encoded by HDH [AT5G63890].
- NADH + Imidazole-4-acetate + 2 H+ → NAD+ + H2O + Imidazole-4-acetaldehyde in the cytoplasm. Imidazole acetaldehyde:NAD+ oxidoreductase, encoded by ALDH7B4 [AT1G54100].
- H2O2 + NH3 + Imidazole-4-acetaldehyde → 1H-Imidazole-4-ethanamine + H2O + Oxygen in the cytoplasm. 1H-Imidazole-4-ethanamine:oxygen oxidoreductase (deaminating), no gene assigned.
- 1H-Imidazole-4-ethanamine + CO2 → L-Histidine in the cytoplasm. L-histidine carboxy-lyase (histamine-forming), encoded by EMB1075 [AT1G43710].
- N-(5'-Phospho-D-1'-ribulosylformimino)-5-amino-1-(5''-phospho-D- → 5-(5-Phospho-D-ribosylaminoformimino)-1-(5-phosphoribosyl)- + H+ in the cytoplasm. N-(5'-Phospho-D-ribosylformimino)-5-amino-1- (5''-phospho-D-ribosyl)-4-imidazolecarboxamide ketol-isomerase, encoded by APG10 [AT2G36230].
- 5-(5-Phospho-D-ribosylaminoformimino)-1-(5-phosphoribosyl)- → H2O + Phosphoribosyl-AMP in the cytoplasm. 1-(5-phospho-D-ribosyl)-AMP 1,6-hydrolase, encoded by AT-IE [AT1G31860].
- L-Glutamine + N-(5'-Phospho-D-1'-ribulosylformimino)-5-amino-1-(5''-phospho-D- → 1-(5'-Phosphoribosyl)-5-amino-4-imidazolecarboxamide + D-erythro-1-(Imidazol-4-yl)glycerol 3-phosphate + L-Glutamate in the cytoplasm. Imidazole-glycerol-3-phosphate synthase, no gene assigned.
- 2 H+ + L-Glutamate + 3-(Imidazol-4-yl)-2-oxopropyl phosphate ⇌ 2-Oxoglutarate + L-Histidinol phosphate in the cytoplasm. 5-Amino-2-oxopentanoate:2-oxoglutarate aminotransferase, encoded by HISN6B [AT1G71920].
- H2O + L-Histidinol phosphate → Orthophosphate + L-Histidinol in the cytoplasm. L-Histidinol-phosphate phosphohydrolase, no gene assigned.
- D-erythro-1-(Imidazol-4-yl)glycerol 3-phosphate → H2O + 3-(Imidazol-4-yl)-2-oxopropyl phosphate in the cytoplasm. D-erythro-1-(Imidazol-4-yl)glycerol 3-phosphate hydro-lyase, encoded by HISN5B [AT4G14910].